Exchange/demand reaction in an organism or community that the file does not name
Subsystem of iUMN146_1321 (pascalaldo/bigg_models_data), a genome-scale metabolic model of an organism or community that the file does not name. It holds 173 reactions.
The model file names no subsystems; reactions are grouped by the subsystem or pathway that their identifiers have in BiGG, VMH, KEGG or MetaCyc, so a group may be only a fragment of its pathway.

Boundary reactions, cytosol, leaves the system: 5'-deoxyribose; S-Adenosyl-4-methylthio-2-oxobutanoate.
Boundary reactions, extracellular space, leaves the system: 1,5-Diaminopentane; 2-Dehydro-3-deoxy-D-gluconate; 4-Aminobutanoate; 4-Hydroxyphenylacetaldehyde; Acetate; Acetoacetate; Acetaldehyde; N-Acetyl-D-galactosamine; N-Acetyl-D-glucosamine; N-Acetyl-D-mannosamine; N-Acetylneuraminate; Adenine; Adenosine; Adenosylcobalamin; 2-Oxoglutarate; D-Alanyl-D-alanine; Allantoin; AMP; Arbutin; arsenite; Biotin; Butyrate (n-C4:0); butanesulfonate; Cobinamide; Cadmium; Cys-Gly; Choline; N,N'-diacetylchitobiose; Citrate; CMP; L-Carnitine; Cytosine; Cyanate; Cytidine; Deoxycytidine; Dodecanoate (n-C12:0); Deoxyguanosine; Deoxyinosine; Dimethyl sulfide; Dimethyl sulfoxide; Dopamine; dTMP; Deoxyuridine; Ethanolamine; ethanesulfonate; Ethanol; Formaldehyde; Ferrichrome; Formate; D-Fructose; D-Fructuronate; Fumarate; D-Glucose 6-phosphate; D-Galactose; Galactitol; D-Galacturonate; D-Glucosamine; gamma-butyrobetaine; D-Gluconate; D-Glucarate; D-Glucuronate; Glycine; Glycine betaine; Glycerol; Glycerol 3-phosphate; Glycolate; Guanosine; Oxidized glutathione; Reduced glutathione; GTP; Guanine; H2; Hydrogen peroxide; Hydrogen sulfide; Hexadecanoate (n-C16:0); Hg2+; Hypoxanthine; Indole; myo-Inositol; Inosine; Isethionic acid; Lactose; Maltose; Maltohexaose; Maltotriose; D-Mannose; D-Mannose 6-phosphate; Melibiose; Methanol; D-Mannitol; methanesulfonate; Nitrous oxide; Nicotinate; NMN; Nitric oxide; Nitrite; Nitrate; octadecanoate (n-C18:0); octadecenoate (n-C18:1); Ornithine; Orotate; Phenethylamine; Protoheme; Propionate (n-C3:0); Propanal; Phenylpropanoate; Phosphonate; Putrescine; Pyridoxamine; Pyridoxal; Pyridoxine; Pyruvate; L-Rhamnose; Shikimate; Sulfite; Spermidine; Succinate; Sucrose; sulfoacetate; Taurine; Thiamin; Thymine; Thymidine; trimethylamine; Trimethylamine N-oxide; Trehalose; Thiosulfate; tetradecanoate (n-C14:0); Tyramine; Uracil; Urea; Uridine; Xanthine; Xanthosine; 4-Hydroxyphenylacetate; 4-Aminobenzoate; cis-Aconitate; Tetrathionate; Oxaloacetate; 2-Deoxy-D-ribose; Diacetyl; cellobiose; (R,R)-2,3-Butanediol; 1,3-Propanediol; Benzoate; Phenylacetic acid; Salicin; D Galactosamine; Raffinose.
Boundary reactions, extracellular space, both ways: Calcium; Cob(I)alamin; Chloride; CO2; Co2+; Cu2+; Fe2+; Fe3+; H+; H2O; potassium; magnesium; Mn2+; Molybdate; Sodium; Ammonium; nickel; O2; Phosphate; Selenate; Sulfate; Zinc.